AGORA 1.03 Streptococcus pseudopneumoniae IS7493: Vitamin B6 metabolism
Organism: Streptococcus pseudopneumoniae IS7493
6 reactions and 4 genes.

1. 4-Hydroxy-L-threonine synthase, EC 4.2.3, 4.2.3.1
   Water + O-Phospho-4-hydroxy-L-threonine => 4-Hydroxy-L-threonine + hydrogenphosphate  (cytosol)
   Genes: g.23632.CDS.1516

2. Erythrose 4-phosphate dehydrogenase, EC 1.2.1.72
   D-Erythrose 4-phosphate + Water + Nicotinamide adenine dinucleotide <=> 4-Phospho-D-erythronate + 2 proton + Nicotinamide adenine dinucleotide - reduced  (cytosol)
   Genes: 1054460.4.peg.2035

3. Pyridoxine biosynthesis glutamine amidotransferase
   Glyceraldehyde 3-phosphate + L-glutamine + D-ribulose 5-phosphate(2-) => L-glutamate(1-) + 3 Water + proton + hydrogenphosphate + Pyridoxal 5-phosphate  (cytosol)
   Genes: 1054460.4.peg.961

4. Pyridoxamine Kinase, EC 2.7.1.35
   ATP + Pyridoxamine => ADP + proton + Pyridoxamine 5-phosphate  (cytosol)
   Genes: g.23632.CDS.1435

5. Pyridoxal Kinase, EC 2.7.1.35
   ATP + Pyridoxal => ADP + proton + Pyridoxal 5-phosphate  (cytosol)
   Genes: g.23632.CDS.1435

6. Pyridoxine Kinase, EC 2.7.1.35
   ATP + Pyridoxine => ADP + proton + Pyridoxine 5-phosphate  (cytosol)
   Genes: g.23632.CDS.1435

Genes: g.23632.CDS.1516, 1054460.4.peg.2035, 1054460.4.peg.961, g.23632.CDS.1435